Cardiolipin Biosynthesis CL(20:4(5Z,8Z,11Z,14Z)/20:5(5Z,8Z,11Z,14Z,17Z)/20:4(5Z,8Z,11Z,14Z)/20:4(5Z,8Z,11Z,14Z)) (SMP0252017)

Organism: Homo sapiens
Category: Metabolite Pathway / Metabolic

Reactions among these elements
1. Dihydroxyacetone phosphate + NADH => Glycerol 3-phosphate + NAD; catalyst: Glycerol-3-phosphate dehydrogenase [NAD(+)], cytoplasmic (GPD1)
2. CDP-DG(20:4(5Z,8Z,11Z,14Z)/20:5(5Z,8Z,11Z,14Z,17Z)) + Glycerol 3-phosphate => PGP(20:4(5Z,8Z,11Z,14Z)/20:5(5Z,8Z,11Z,14Z,17Z)) + Cytidine monophosphate; catalyst: CDP-diacylglycerol--glycerol-3-phosphate 3-phosphatidyltransferase, mitochondrial
3. Arachidonyl-CoA + Glycerol 3-phosphate => Coenzyme A + LysoPA(20:4(5Z,8Z,11Z,14Z)/0:0); catalyst: Glycerol-3-phosphate acyltransferase (GPAM)
4. LysoPA(20:4(5Z,8Z,11Z,14Z)/0:0) + Eicosapentaenoyl-CoA => Coenzyme A + PA(20:4(5Z,8Z,11Z,14Z)/20:5(5Z,8Z,11Z,14Z,17Z)); catalyst: 1-Acyl-sn-glycerol-3-phosphate acyltransferase epsilon

Proteins
Glycerol-3-phosphate dehydrogenase [NAD(+)], cytoplasmic (GPD1, P21695); 1-Acyl-sn-glycerol-3-phosphate acyltransferase epsilon (AGPAT5, Q9NUQ2); Phosphatidate cytidylyltransferase 2 (CDS2, O95674); CDP-diacylglycerol--glycerol-3-phosphate 3-phosphatidyltransferase, mitochondrial (PGS1, Q32NB8); Phosphatidylglycerophosphatase and protein-tyrosine phosphatase 1 (PTPMT1, Q8WUK0); Cardiolipin synthase (CRLS1, Q9UJA2); Glycerol-3-phosphate acyltransferase

Genes in the diagram
GPAM

Metabolites
Arachidonyl-CoA; CDP-DG(20:4(5Z,8Z,11Z,14Z)/20:4(5Z,8Z,11Z,14Z)); CDP-DG(20:4(5Z,8Z,11Z,14Z)/20:5(5Z,8Z,11Z,14Z,17Z)); Coenzyme A; Cytidine monophosphate; Cytidine triphosphate; Dihydroxyacetone phosphate; Eicosapentaenoyl-CoA; Glycerol 3-phosphate; Hydrogen Ion; LysoPA(20:4(5Z,8Z,11Z,14Z)/0:0); NAD; NADH; PA(20:4(5Z,8Z,11Z,14Z)/20:5(5Z,8Z,11Z,14Z,17Z)); PG(16:0/16:0); PGP(20:4(5Z,8Z,11Z,14Z)/20:5(5Z,8Z,11Z,14Z,17Z)); Phosphate; Pyrophosphate; Water

Description
Cardiolipin (CL) is an important component of the inner mitochondrial membrane where it constitutes about 20% of the total lipid composition. It is essential for the optimal function of numerous enzymes that are involved in mitochondrial energy metabolism (Wikipedia). Cardiolipin biosynthesis occurs mainly in the mitochondria, but there also exists an alternative synthesis route for CDP-diacylglycerol that takes place in the endoplasmic reticulum. This second route may supplement this pathway. All membrane-localized enzymes are coloured dark green in the image. First, dihydroxyacetone phosphate (or glycerone phosphate) from glycolysis is used by the cytosolic enzyme glycerol-3-phosphate dehydrogenase [NAD(+)] to synthesize sn-glycerol 3-phosphate. Second, the mitochondrial outer membrane enzyme glycerol-3-phosphate acyltransferase esterifies an acyl-group to the sn-1 position of sn-glycerol 3-phosphate to form 1-acyl-sn-glycerol 3-phosphate (lysophosphatidic acid or LPA). Third, the enzyme 1-acyl-sn-glycerol-3-phosphate acyltransferase converts LPA into phosphatidic acid (PA or 1,2-diacyl-sn-glycerol 3-phosphate) by esterifying an acyl-group to the sn-2 position of the glycerol backbone. PA is then transferred to the inner mitochondrial membrane to continue cardiolipin synthesis. Fourth, magnesium-dependent phosphatidate cytidylyltransferase catalyzes the conversion of PA into CDP-diacylglycerol. Fifth, CDP-diacylglycerol--glycerol-3-phosphate 3-phosphatidyltransferase synthesizes phosphatidylglycerophosphate (PGP). Sixth, phosphatidylglycerophosphatase and protein-tyrosine phosphatase dephosphorylates PGP to form phosphatidylglycerol (PG). Last, cardiolipin synthase catalyzes the synthesis of cardiolipin by transferring a phosphatidyl group from a second CDP-diacylglycerol to PG. It requires a divalent metal cation cofactor.

References
PMID 16678169, PMID 21173190, PMID 22409430, PMID 18238778, PMID 24549054, PMID 7772607, PMID 14702039, PMID 17974005